Fatty acid biosynthesis in Lactobacillus sp. HMSC078F07
Subsystem of Lactobacillus sp. HMSC078F07 (Tjmoutinho/Lactobacillus), a genome-scale metabolic model of Lactobacillus sp. HMSC078F07. It holds 12 reactions and 5 genes.
The model file names no subsystems; reactions are grouped by the subsystem or pathway that their identifiers have in BiGG, VMH, KEGG or MetaCyc, so a group may be only a fragment of its pathway.

1. [Acyl-carrier-protein] acetyltransferase
   CoA + H+ + hexadecanoyl-acp <=> Palmitoyl-CoA + ACP  (cytosol)
   Genes: 1715181_._3_._peg_._888

2. Malonyl-CoA:[acyl-carrier-protein] S-malonyltransferase, EC 2.3.1.39, 2.3.1.85, 2.3.1.86
   H+ + Malonyl-CoA + ACP <=> CoA + Malonyl-acyl-carrierprotein-  (cytosol)
   Genes: 1715181_._3_._peg_._888

3. butyryl-[acyl-carrier protein]:malonyl-[acyl-carrier-protein] C-acyltransferase (decarboxylating), EC 2.3.1.179, 2.3.1.180, 2.3.1.41
   Butyryl-ACP + Malonyl-acyl-carrierprotein- => CO2 + 3-Oxohexanoyl-[acp] + ACP  (cytosol)
   Genes: 1715181_._3_._peg_._885 and 1715181_._3_._peg_._890

4. acetyl-CoA:[acyl-carrier-protein] S-acetyltransferase, EC 2.3.1.179, 2.3.1.180, 2.3.1.38
   Acetyl-CoA + ACP <=> CoA + Acetyl-ACP  (cytosol)
   Genes: 1715181_._3_._peg_._885 and 1715181_._3_._peg_._890

5. Acyl-[acyl-carrier-protein]:malonyl-[acyl-carrier-protein] C-acyltransferase (decarboxylating), EC 2.3.1.179, 2.3.1.180, 2.3.1.41
   Malonyl-acyl-carrierprotein- + Acetyl-ACP => CO2 + Acetoacetyl-ACP + ACP  (cytosol)
   Genes: 1715181_._3_._peg_._885 and 1715181_._3_._peg_._890

6. hexanoyl-[acyl-carrier protein]:malonyl-[acyl-carrier-protein] C-acyltransferase (decarboxylating), EC 2.3.1.179, 2.3.1.180, 2.3.1.41
   H+ + Hexanoyl-ACP + Malonyl-acyl-carrierprotein- => CO2 + 3-oxooctanoyl-acp + ACP  (cytosol)
   Genes: 1715181_._3_._peg_._885 and 1715181_._3_._peg_._890

7. Decanoyl-[acyl-carrier protein]:malonyl-[acyl-carrier-protein] C-acyltransferase (decarboxylating), EC 2.3.1.179, 2.3.1.180, 2.3.1.41
   Decanoyl-ACP + Malonyl-acyl-carrierprotein- => CO2 + 3-oxododecanoyl-acp + ACP  (cytosol)
   Genes: 1715181_._3_._peg_._885 and 1715181_._3_._peg_._890

8. dodecanoyl-[acyl-carrier-protein]:malonyl-[acyl-carrier-protein] C-acyltransferase (decarboxylating), EC 2.3.1.179, 2.3.1.180, 2.3.1.41
   Dodecanoyl-ACP + Malonyl-acyl-carrierprotein- => CO2 + 3-oxotetradecanoyl-acp + ACP  (cytosol)
   Genes: 1715181_._3_._peg_._885 and 1715181_._3_._peg_._890

9. Tetradecanoyl-[acyl-carrier protein]:malonyl-[acyl-carrier-protein] C-acyltransferase (decarboxylating), EC 2.3.1.179, 2.3.1.180, 2.3.1.41
   Myristoyl-ACP + Malonyl-acyl-carrierprotein- => CO2 + 3-oxohexadecanoyl-acp + ACP  (cytosol)
   Genes: 1715181_._3_._peg_._885 and 1715181_._3_._peg_._890

10. Octanoyl-[acyl-carrier protein]:malonyl-[acyl-carrier-protein] C-acyltransferase (decarboxylating), EC 2.3.1.179, 2.3.1.180, 2.3.1.41
   Octanoyl-ACP + Malonyl-acyl-carrierprotein- => CO2 + 3-oxodecanoyl-acp + ACP  (cytosol)
   Genes: 1715181_._3_._peg_._885 and 1715181_._3_._peg_._890

11. Palmitate:CoA ligase (AMP-forming), EC 6.2.1.3
   ATP + CoA + Palmitate => PPi + AMP + H+ + Palmitoyl-CoA  (cytosol)
   Genes: 1715181_._3_._peg_._1412

12. Acetyl-CoA:carbon-dioxide ligase (ADP-forming), EC 6.4.1.2
   ATP + Acetyl-CoA + H2CO3 <=> ADP + Phosphate + H+ + Malonyl-CoA  (cytosol)
   Genes: 1715181_._3_._peg_._1611

Genes: 1715181_._3_._peg_._885, 1715181_._3_._peg_._890, 1715181_._3_._peg_._888, 1715181_._3_._peg_._1412, 1715181_._3_._peg_._1611